# Acarbose and validamycin biosynthesis - Clostridium botulinum H04402 065
KEGG pathway cbj00525
Organism: Clostridium botulinum H04402 065 (Prokaryotes > Bacteria > Clostridia > Clostridium)
Projected from a reference pathway through KEGG orthologs, so not all of it need apply to this organism.
Class: Metabolism > Biosynthesis of other secondary metabolites

## Reactions
  D-Glucose 1-phosphate => dTDP-glucose. dTTP + D-Glucose 1-phosphate <=> Diphosphate + dTDP-glucose (R02328, EC 2.7.7.24). Catalysed by glucose-1-phosphate thymidylyltransferase: H04402_02079.
  dTDP-glucose => dTDP-4-oxo-6-deoxy-D-glucose. dTDP-glucose <=> dTDP-4-oxo-6-deoxy-D-glucose + H2O (R06513, EC 4.2.1.46). Catalysed by dTDP-glucose 4,6-dehydratase: H04402_02080.
